Serinicoccus-marinus (paromita98/RECONSTRUCTION-OF-GENOME-SCALE-METABOLIC-MODEL): glucosinolate biosynthesis from trihomomethionine
Organism: Serinicoccus marinus
7 reactions and 3 genes.

- H2O + L-Cysteine => H+ + Pyruvate + NH3 + H2S in the cytosol. L-Cysteine hydrogen-sulfide-lyase (deaminating; pyruvate-forming) (EC 4.4.1.1, 4.2.1.15), encoded by NZ_CP043808_1_2848723_2850042 or NZ_CP043808_1_2942709_2941543 or NZ_CP043808_1_397214_396249.
- H2O + L-Cystine <=> Pyruvate + NH3 + Thiocysteine in the cytosol. L-Cystine L-Cysteine-lyase (deaminating) (EC 4.4.1.1, 4.2.1.15), encoded by NZ_CP043808_1_2848723_2850042 or NZ_CP043808_1_2942709_2941543 or NZ_CP043808_1_397214_396249.
- H2O + Cystathionine => Pyruvate + NH3 + Homocysteine in the cytosol. Cystathionine L-homocysteine-lyase (deaminating) (EC 4.4.1.13, 4.4.1.6, 4.4.1.8), no gene assigned.
- H2O + Selenocystathionine => Pyruvate + NH3 + Selenohomocysteine in the cytosol. Selenocystathionine L-homocysteine-lyase (deaminating) (EC 4.4.1.13, 4.4.1.6, 4.4.1.8), no gene assigned.
- H2O + H+ + S-Alkyl-L-cysteine => Pyruvate + NH3 + Alkyl thiol in the cytosol. S-Alkyl-L-cysteine alkylthiol-lyase (deaminating) (EC 4.4.1.13, 4.4.1.6, 4.4.1.8), no gene assigned.
- H2O + H+ + S-Aryl-L-cysteine => Pyruvate + NH3 + RSH in the cytosol. RS-CH2-CH(NH3+)COO- thiol-lyase (deaminating) (EC 4.4.1.13, 4.4.1.6, 4.4.1.8), no gene assigned.
- H2O + (2R)-2-azaniumyl-4-{[(2R)-2-azaniumyl-2-carboxylatoethyl]sulfanyl}butanoate => Pyruvate + NH3 + Homocysteine in the cytosol. L-cystathionine L-homocysteine-lyase (deaminating; pyruvate-forming) (EC 4.4.1.13, 4.4.1.6, 4.4.1.8), no gene assigned.